One subsystem of iRS1563 (opencobra/m_model_collection), a genome-scale metabolic model of Zea mays: 11 reactions and 26 genes.
The model file names no subsystems; reactions are grouped by the subsystem or pathway that their identifiers have in BiGG, VMH, KEGG or MetaCyc, so a group may be only a fragment of its pathway.

1. 5'-deoxy-5-fluorocytidine aminohydrolase
   5'-Deoxy-5-fluorocytidine + H2O → NH3 + 5'-Deoxy-5-fluorouridine  (cytoplasm)
   Genes: LOC100285960 or LOC103641779 or (LOC100274706 and LOC103633484 and LOC103627634 and GRMZM2G138041 and GRMZM2G055807) or LOC100382802 or LOC100285891 or LOC103630162 or GRMZM2G467886 or GRMZM2G057394 or LOC100502292 or LOC100281463 or AC194970.5_FG009

2. 5,6-dihydro-5-fluorouracil amidohydrolase
   5,6-Dihydro-5-fluorouracil + H2O → alpha-Fluoro-beta-ureidopropionic acid  (cytoplasm)
   Genes: LOC100283069

3. alpha-fluoro-beta-ureidopropionic acid amidohydrolase
   alpha-Fluoro-beta-ureidopropionic acid + H2O → NH3 + alpha-Fluoro-beta-alanine + CO2  (cytoplasm)
   Genes: LOC100286090

4. 5-fluorouridine monophosphate:diphosphate phospho-alpha-D-ribosyl-transferase
   5-Phospho-alpha-D-ribose 1-diphosphate + 5-FU → Diphosphate + 5-Fluorouridine monophosphate  (cytoplasm)
   Genes: LOC100283449

5. ATP:5-fluorodeoxyuridine 5'-phosphotransferase
   5-Fluorodeoxyuridine + ATP → 2 H+ + ADP + 5-Fluorodeoxyuridine monophosphate  (cytoplasm)
   Genes: LOC732747

6. 6-thioinosine 5'-monophosphate:diphosphate", 'phospho-D-ribosyltransferase
   5-Phospho-alpha-D-ribose 1-diphosphate + 6-Mercaptopurine → Diphosphate + 6-Thioinosine-5'-monophosphate  (cytoplasm)
   Genes: LOC100274341

7. 6-thioinosine 5'-monophosphate:NAD+ oxidoreductase
   NAD+ + H2O + 6-Thioinosine-5'-monophosphate → NADH + H+ + 6-Thioxanthine 5'-monophosphate  (cytoplasm)
   Genes: LOC103635598

8. 6-thioxanthine 5'-monophosphate:L-glutamine amido-ligase", '(AMP-forming)
   ATP + H2O + L-Glutamine + 6-Thioxanthine 5'-monophosphate → Diphosphate + AMP + 6-Thioguanosine monophosphate + L-Glutamate  (cytoplasm)
   Genes: LOC100280714 or LOC100274137

9. 6-methylthiopurine 5'-monophosphate ribonucleotide:diphosphate", 'phospho-D-ribosyltransferase
   5-Phospho-alpha-D-ribose 1-diphosphate + 6-Methylmercaptopurine → Diphosphate + 6-Methylthiopurine 5'-monophosphate ribonucleotide  (cytoplasm)

10. inosine triphosphate pyrophosphatase
   6-Mercaptopurine ribonucleoside triphosphate + H2O → Diphosphate + 2 H+ + 6-Thioinosine-5'-monophosphate  (cytoplasm)
   Genes: GRMZM2G169927 and GRMZM2G042572 and LOC100284501

11. 6-thioguanosine monophosphate:diphosphate phospho-D-ribosyltransferase
   5-Phospho-alpha-D-ribose 1-diphosphate + Thioguanine → Diphosphate + 6-Thioguanosine monophosphate  (cytoplasm)
   Genes: LOC100280714

Subsystem: Drug metabolism - other enzymes